Pyruvate metabolism in Acinetobacter baumannii AB 2008 23 07 01 7
Subsystem of AGORA2 Acinetobacter baumannii AB 2008 23 07 01 7, a genome-scale metabolic model of Acinetobacter baumannii AB 2008 23 07 01 7, version 2.01. It holds 18 reactions and 28 genes.

- Aminoacetaldehyde + H2O + NAD+ <-> Glycine + 2 H+ + NADH in the cytosol. aldehyde dehydrogenase (aminoacetaldehyde, nad[c]) (EC 1.2.1.3), encoded by Acinetobacter_baumannii_AB_2008_23_07_01_7__.RAST.CDS.2497 or Acinetobacter_baumannii_AB_2008_23_07_01_7__.RAST.CDS.1845 or Acinetobacter_baumannii_AB_2008_23_07_01_7__.RAST.CDS.3496 or Acinetobacter_baumannii_AB_2008_23_07_01_7__.RAST.CDS.3273 or Acinetobacter_baumannii_AB_2008_23_07_01_7__.RAST.CDS.1979 or Acinetobacter_baumannii_AB_2008_23_07_01_7__.RAST.CDS.1211 or Acinetobacter_baumannii_AB_2008_23_07_01_7__.RAST.CDS.1530 or Acinetobacter_baumannii_AB_2008_23_07_01_7__.RAST.CDS.684. MetaNetX MNXR27865.
- Acetate + ATP <-> Acetyl phosphate + ADP in the cytosol. acetate kinase (EC 2.7.2.1), encoded by Acinetobacter_baumannii_AB_2008_23_07_01_7__.RAST.CDS.1545. MetaNetX MNXR390.
- Acetyl-CoA + phosphate <-> Acetyl phosphate + CoA in the cytosol. phosphotransacetylase (EC 2.3.1.8), encoded by Acinetobacter_baumannii_AB_2008_23_07_01_7__.RAST.CDS.1544. MetaNetX MNXR4502.
- CO2 + NADH + Succinyl-CoA -> 2-Oxoglutarate + CoA + NAD+ in the cytosol. 2-Oxogluterate synthase (EC 1.2.4.2, 1.8.1.4, 2.3.1.61), encoded by Acinetobacter_baumannii_AB_2008_23_07_01_7__.RAST.CDS.2687 or Acinetobacter_baumannii_AB_2008_23_07_01_7__.RAST.CDS.2685 or Acinetobacter_baumannii_AB_2008_23_07_01_7__.RAST.CDS.2686. MetaNetX MNXR595.
- D-Glyceraldehyde + H+ + NADH <-> Glycerol + NAD+ in the cytosol. alcohol dehydrogenase (glycerol) (EC 1.1.1.1), encoded by Acinetobacter_baumannii_AB_2008_23_07_01_7__.RAST.CDS.2840 or Acinetobacter_baumannii_AB_2008_23_07_01_7__.RAST.CDS.3313 or Acinetobacter_baumannii_AB_2008_23_07_01_7__.RAST.CDS.1896 or Acinetobacter_baumannii_AB_2008_23_07_01_7__.RAST.CDS.1856 or Acinetobacter_baumannii_AB_2008_23_07_01_7__.RAST.CDS.1527 or Acinetobacter_baumannii_AB_2008_23_07_01_7__.RAST.CDS.2278. MetaNetX MNXR68334.
- 2 Ferricytochrome c + L-lactate -> 2 Ferrocytochrome C + 2 H+ + Pyruvate in the cytosol. L-Lactate dehydrogenase, irreversible, encoded by Acinetobacter_baumannii_AB_2008_23_07_01_7__.RAST.CDS.255.
- D-lactate + NAD+ <-> H+ + NADH + Pyruvate in the cytosol. D-Lactate Dehydrogenase (EC 1.1.1.28), encoded by Acinetobacter_baumannii_AB_2008_23_07_01_7__.RAST.CDS.256. Rhea 16372; KEGG R00704; MetaNetX MNXR101037.
- H+ + Pyruvate -> Acetaldehyde + CO2 in the cytosol. pyruvate decarboxylase (EC 4.1.1.1), encoded by Acinetobacter_baumannii_AB_2008_23_07_01_7__.RAST.CDS.1977. MetaNetX MNXR4550.
- Acetaldehyde + CoA + NAD+ <-> Acetyl-CoA + H+ + NADH in the cytosol. acetaldehyde dehydrogenase (acetylating) (EC 1.2.1.10), no gene assigned. MetaNetX MNXR353.
- Acetyl-CoA + Carboxybiotin-carboxyl-carrier protein -> Holocarboxylase (biotin covalent bound to Lys residue of apoC) + Malonyl-CoA in the cytosol. Acetyl-CoA:carbon-dioxide ligase (ADP-forming) (EC 6.4.1.2), encoded by Acinetobacter_baumannii_AB_2008_23_07_01_7__.RAST.CDS.1666 and Acinetobacter_baumannii_AB_2008_23_07_01_7__.RAST.CDS.1231. MetaNetX MNXR48676.
- L-lactate + Ubiquinone-8 -> Pyruvate + Ubiquinol-8 in the cytosol. L-Lactate dehydrogenase (ubiquinone) (EC 1.1.2.3), encoded by Acinetobacter_baumannii_AB_2008_23_07_01_7__.RAST.CDS.255. MetaNetX MNXR55668.
- L-lactate + Menaquinone 8 -> Menaquinol 8 + Pyruvate in the cytosol. L-Lactate dehydrogenase (menaquinone) (EC 1.1.2.3), encoded by Acinetobacter_baumannii_AB_2008_23_07_01_7__.RAST.CDS.255. MetaNetX MNXR69304.
- L-malate + NADP+ -> CO2 + NADPH + Pyruvate in the cytosol. Malic Enzyme (NADP) (EC 1.1.1.40), encoded by Acinetobacter_baumannii_AB_2008_23_07_01_7__.RAST.CDS.3873. Rhea 18256; KEGG R00216; MetaNetX MNXR101443.
- H+ + Oxaloacetate + phosphate <-> CO2 + H2O + Phosphoenolpyruvate in the cytosol. phosphoenolpyruvate carboxylase, reversible (EC 4.1.1.31), encoded by Acinetobacter_baumannii_AB_2008_23_07_01_7__.RAST.CDS.965. MetaNetX MNXR4381.
- 2 Ferricytochrome c + D-lactate -> 2 Ferrocytochrome C + 2 H+ + Pyruvate in the cytosol. D-Lactate dehydrogenase irreversible (EC 1.1.2.4, 1.1.2.5), encoded by Acinetobacter_baumannii_AB_2008_23_07_01_7__.RAST.CDS.256. MetaNetX MNXR68632.
- H2O + (R)-S-lactoylglutathionate(1-) -> Reduced glutathione + H+ + D-lactate in the cytosol. Hydroxyacylglutathione Hydrolase (EC 3.1.2.6), encoded by Acinetobacter_baumannii_AB_2008_23_07_01_7__.RAST.CDS.895. Rhea 25248; KEGG R01736; MetaNetX MNXR100353.
- Reduced glutathione + methylglyoxal -> (R)-S-lactoylglutathionate(1-) in the cytosol. Lactoylglutathione Lyase (EC 4.4.1.5), encoded by Acinetobacter_baumannii_AB_2008_23_07_01_7__.RAST.CDS.39. Rhea 19072; KEGG R02530; MetaNetX MNXR100355.
- D-lactate + Ubiquinone-8 -> Pyruvate + Ubiquinol-8 in the cytosol. D-lactate dehydrogenase (EC 1.1.2.4), encoded by Acinetobacter_baumannii_AB_2008_23_07_01_7__.RAST.CDS.256. MetaNetX MNXR69308.

Genes: Acinetobacter_baumannii_AB_2008_23_07_01_7__.RAST.CDS.2497, Acinetobacter_baumannii_AB_2008_23_07_01_7__.RAST.CDS.1845, Acinetobacter_baumannii_AB_2008_23_07_01_7__.RAST.CDS.3496, Acinetobacter_baumannii_AB_2008_23_07_01_7__.RAST.CDS.3273, Acinetobacter_baumannii_AB_2008_23_07_01_7__.RAST.CDS.1979, Acinetobacter_baumannii_AB_2008_23_07_01_7__.RAST.CDS.1211, Acinetobacter_baumannii_AB_2008_23_07_01_7__.RAST.CDS.1530, Acinetobacter_baumannii_AB_2008_23_07_01_7__.RAST.CDS.684, Acinetobacter_baumannii_AB_2008_23_07_01_7__.RAST.CDS.1666, Acinetobacter_baumannii_AB_2008_23_07_01_7__.RAST.CDS.1231, Acinetobacter_baumannii_AB_2008_23_07_01_7__.RAST.CDS.1545, Acinetobacter_baumannii_AB_2008_23_07_01_7__.RAST.CDS.2687, Acinetobacter_baumannii_AB_2008_23_07_01_7__.RAST.CDS.2685, Acinetobacter_baumannii_AB_2008_23_07_01_7__.RAST.CDS.2686, Acinetobacter_baumannii_AB_2008_23_07_01_7__.RAST.CDS.2840, Acinetobacter_baumannii_AB_2008_23_07_01_7__.RAST.CDS.3313, Acinetobacter_baumannii_AB_2008_23_07_01_7__.RAST.CDS.1896, Acinetobacter_baumannii_AB_2008_23_07_01_7__.RAST.CDS.1856, Acinetobacter_baumannii_AB_2008_23_07_01_7__.RAST.CDS.1527, Acinetobacter_baumannii_AB_2008_23_07_01_7__.RAST.CDS.2278, Acinetobacter_baumannii_AB_2008_23_07_01_7__.RAST.CDS.256, Acinetobacter_baumannii_AB_2008_23_07_01_7__.RAST.CDS.895, Acinetobacter_baumannii_AB_2008_23_07_01_7__.RAST.CDS.39, Acinetobacter_baumannii_AB_2008_23_07_01_7__.RAST.CDS.255, Acinetobacter_baumannii_AB_2008_23_07_01_7__.RAST.CDS.3873, Acinetobacter_baumannii_AB_2008_23_07_01_7__.RAST.CDS.965, Acinetobacter_baumannii_AB_2008_23_07_01_7__.RAST.CDS.1544, Acinetobacter_baumannii_AB_2008_23_07_01_7__.RAST.CDS.1977